Lipids in an organism or community that the file does not name
Subsystem of EhepatopenaeiTH1 (maureencarey/paradigm), a genome-scale metabolic model of an organism or community that the file does not name. It holds 3 reactions and 3 genes.
The model file names no subsystems; reactions are grouped by the subsystem or pathway that their identifiers have in BiGG, VMH, KEGG or MetaCyc, so a group may be only a fragment of its pathway.

1. 3 hydroxyacyl CoA dehydrogenase  acetoacetyl CoA (HACD1_1), EC 1.1.1.35
   Acetoacetyl-CoA + H+ + Nicotinamide adenine dinucleotide - reduced -> S 3 Hydroxybutyryl CoA + Nicotinamide adenine dinucleotide  (cytosol)
   Genes: EHP00_2039-t39_1-p1

2. Phosphatidate cytidylyltransferase (PHCYT_BS)
   0.01 1 2 diacyl sn glycerol 3 phosphate + CTP + H+ -> 0.01 CDPdiacylglycerol B subtilis + Diphosphate  (cytosol)
   Genes: EHP00_255-t39_1-p1

3. Di trans poly cis Decaprenyl diphosphateisopentenyl diphosphate undecaprenylcistransferase (IPDPUPT)
   7 Isopentenyl diphosphate + Trans trans cis Geranylgeranyl pyrophosphate -> Di trans poly cis Undecaprenyl diphosphate + 7 Diphosphate  (cytosol)
   Genes: EHP00_1680-t39_1-p1